A KEGG organism pathway
Organism: Limosilactobacillus reuteri subsp. reuteri DSM 20016 (Prokaryotes > Bacteria > Bacilli > Limosilactobacillus)
Projected from a reference pathway through KEGG orthologs, so not all of it need apply to this organism.

Reaction sequence 1:
1) D-Galactose <=> alpha-D-Galactose (R10619, EC 5.1.3.3). Catalysed by aldose 1-epimerase: Lreu_1538.
2) alpha-D-Galactose => alpha-D-Galactose 1-phosphate. ATP + alpha-D-Galactose <=> ADP + alpha-D-Galactose 1-phosphate (R01092, EC 2.7.1.6). Catalysed by galactokinase: Lreu_1777.
3) alpha-D-Galactose 1-phosphate + UDP-glucose <=> UDP-alpha-D-galactose + D-Glucose 1-phosphate. UDP-glucose + alpha-D-Galactose 1-phosphate <=> D-Glucose 1-phosphate + UDP-alpha-D-galactose (R00955, EC 2.7.7.12). Catalysed by UDPglucose--hexose-1-phosphate uridylyltransferase: Lreu_1776.
4) UDP-alpha-D-galactose <=> UDP-glucose. UDP-glucose <=> UDP-alpha-D-galactose (R00291, EC 5.1.3.2). Catalysed by UDP-glucose 4-epimerase: Lreu_0339.

Further reactions:
UDP-alpha-D-galactose <=> UDP-alpha-D-galactofuranose (R00505, EC 5.4.99.9). Catalysed by UDP-galactopyranose mutase: Lreu_1374.
Galactitol => Galactitol 1-phosphate. Galactitol + Protein N(pi)-phospho-L-histidine <=> Galactitol 1-phosphate + Protein histidine (R05570, EC 2.7.1.200). Catalysed by galactitol PTS system EIIC component: Lreu_1671.
Lactose => alpha-D-Glucose + D-Galactose. Lactose + H2O <=> alpha-D-Glucose + D-Galactose (R01678, EC 3.2.1.23). Catalysed by beta-galactosidase: Lreu_0288, Lreu_0289.
alpha-D-Glucose <=> alpha-D-Glucose 6-phosphate. ATP + alpha-D-Glucose <=> ADP + alpha-D-Glucose 6-phosphate (R01786, EC 2.7.1.2). Catalysed by glucokinase: Lreu_1206.
Galactan => D-Galactose. Galactan + H2O <=> D-Galactose + Galactan (R01105, EC 3.2.1.23). Catalysed by beta-galactosidase: Lreu_0288, Lreu_0289; beta-galactosidase: Lreu_1085.
alpha-D-Galactosyl-(1->3)-1D-myo-inositol <=> D-Galactose + myo-Inositol. alpha-D-Galactosyl-(1->3)-1D-myo-inositol + H2O <=> myo-Inositol + D-Galactose (R01194, EC 3.2.1.22). Catalysed by alpha-galactosidase: Lreu_0910.
Raffinose => Sucrose. Raffinose + H2O <=> D-Galactose + Sucrose (R01103, EC 3.2.1.22). Catalysed by alpha-galactosidase: Lreu_0910.
Sucrose => D-Glucose + D-Fructose. Sucrose + H2O <=> D-Fructose + D-Glucose (R00801, EC 3.2.1.10, 3.2.1.20). Catalysed by oligo-1,6-glucosidase: Lreu_0083; alpha-glucosidase: Lreu_1017.
Melibiose => D-Galactose + D-Glucose. Melibiose + H2O <=> D-Galactose + D-Glucose (R01101, EC 3.2.1.22). Catalysed by alpha-galactosidase: Lreu_0910.
Stachyose => D-Galactose + Raffinose. Stachyose + H2O <=> Raffinose + D-Galactose (R03634, EC 3.2.1.22). Catalysed by alpha-galactosidase: Lreu_0910.
D-Gal alpha 1->6D-Gal alpha 1->6D-Glucose => Melibiose + D-Galactose. D-Gal alpha 1->6D-Gal alpha 1->6D-Glucose + H2O <=> D-Galactose + Melibiose (R05549, EC 3.2.1.22). Catalysed by alpha-galactosidase: Lreu_0910.
D-Glucose 1-phosphate <=> UDP-glucose. UTP + D-Glucose 1-phosphate <=> Diphosphate + UDP-glucose (R00289, EC 2.7.7.9). Catalysed by UTP--glucose-1-phosphate uridylyltransferase: Lreu_0372.
D-Glucose 1-phosphate <=> alpha-D-Glucose 6-phosphate (R00959, EC 5.4.2.2). Catalysed by phosphoglucomutase: Lreu_0380.
3-beta-D-Galactosyl-sn-glycerol <=> Glycerol + D-Galactose. 3-beta-D-Galactosyl-sn-glycerol + H2O <=> D-Galactose + Glycerol (R01104, EC 3.2.1.22). Catalysed by alpha-galactosidase: Lreu_0910.
Epimelibiose <=> D-Mannose + D-Galactose. Epimelibiose + H2O <=> D-Mannose + D-Galactose (R01329, EC 3.2.1.22). Catalysed by alpha-galactosidase: Lreu_0910.
Melibiitol <=> D-Sorbitol + D-Galactose. Melibiitol + H2O <=> D-Sorbitol + D-Galactose (R02926, EC 3.2.1.22). Catalysed by alpha-galactosidase: Lreu_0910.

This pathway is Galactose metabolism - Limosilactobacillus reuteri subsp. reuteri DSM 20016.
KEGG pathway lre00052
Class: Metabolism > Carbohydrate metabolism

Modules complete in this genome:
Galactose degradation, Leloir pathway, galactose => alpha-D-glucose-1P (M00632)
UDP-Gal biosynthesis, Gal => UDP-Gal (M00554)
UDP-Galf biosynthesis, UDP-Glc => UDP-Galf (M01004)
